Cardiolipin Biosynthesis CL(a-13:0/a-17:0/a-21:0/23:0) (SMP0366230)

Organism: Homo sapiens
Category: Metabolite Pathway / Metabolic

Summary:
Cardiolipin (CL) is an important component of the inner mitochondrial membrane where it constitutes about 20% of the total lipid composition. It is essential for the optimal function of numerous enzymes that are involved in mitochondrial energy metabolism (Wikipedia). Cardiolipin biosynthesis occurs mainly in the mitochondria, but there also exists an alternative synthesis route for CDP-diacylglycerol that takes place in the endoplasmic reticulum. This second route may supplement this pathway. All membrane-localized enzymes are coloured dark green in the image. First, dihydroxyacetone phosphate (or glycerone phosphate) from glycolysis is used by the cytosolic enzyme glycerol-3-phosphate dehydrogenase [NAD(+)] to synthesize sn-glycerol 3-phosphate. Second, the mitochondrial outer membrane enzyme glycerol-3-phosphate acyltransferase esterifies an acyl-group to the sn-1 position of sn-glycerol 3-phosphate to form 1-acyl-sn-glycerol 3-phosphate (lysophosphatidic acid or LPA). Third, the enzyme 1-acyl-sn-glycerol-3-phosphate acyltransferase converts LPA into phosphatidic acid (PA or 1,2-diacyl-sn-glycerol 3-phosphate) by esterifying an acyl-group to the sn-2 position of the glycerol backbone. PA is then transferred to the inner mitochondrial membrane to continue cardiolipin synthesis. Fourth, magnesium-dependent phosphatidate cytidylyltransferase catalyzes the conversion of PA into CDP-diacylglycerol. Fifth, CDP-diacylglycerol--glycerol-3-phosphate 3-phosphatidyltransferase synthesizes phosphatidylglycerophosphate (PGP). Sixth, phosphatidylglycerophosphatase and protein-tyrosine phosphatase dephosphorylates PGP to form phosphatidylglycerol (PG). Last, cardiolipin synthase catalyzes the synthesis of cardiolipin by transferring a phosphatidyl group from a second CDP-diacylglycerol to PG. It requires a divalent metal cation cofactor.

Proteins:
Glycerol-3-phosphate dehydrogenase [NAD(+)], cytoplasmic (GPD1, P21695); 1-Acyl-sn-glycerol-3-phosphate acyltransferase epsilon (AGPAT5, Q9NUQ2); Phosphatidate cytidylyltransferase 2 (CDS2, O95674); CDP-diacylglycerol--glycerol-3-phosphate 3-phosphatidyltransferase, mitochondrial (PGS1, Q32NB8); Phosphatidylglycerophosphatase and protein-tyrosine phosphatase 1 (PTPMT1, Q8WUK0); Cardiolipin synthase (CRLS1, Q9UJA2); Glycerol-3-phosphate acyltransferase

Genes in the diagram:
GPAM

Metabolites:
Anteisoheptadecanoyl-CoA; Anteisotridecanoyl-CoA; CDP-DG(a-13:0/a-17:0); Coenzyme A; Cytidine monophosphate; Cytidine triphosphate; Dihydroxyacetone phosphate; Glycerol 3-phosphate; Hydrogen Ion; LysoPA(a-13:0/0:0); NAD; NADH; PA(a-13:0/a-17:0); PG(16:0/16:0); PGP(a-13:0/a-17:0); Phosphate; Pyrophosphate; Water

Reactions among these elements:
1. Dihydroxyacetone phosphate + NADH => Glycerol 3-phosphate + NAD; catalysed by Glycerol-3-phosphate dehydrogenase [NAD(+)], cytoplasmic (GPD1)
2. Anteisotridecanoyl-CoA + Glycerol 3-phosphate => Coenzyme A + LysoPA(a-13:0/0:0); catalysed by Glycerol-3-phosphate acyltransferase (GPAM)
3. LysoPA(a-13:0/0:0) + Anteisoheptadecanoyl-CoA => PA(a-13:0/a-17:0) + Coenzyme A; catalysed by 1-Acyl-sn-glycerol-3-phosphate acyltransferase epsilon (AGPAT5)
4. Cytidine triphosphate + PA(a-13:0/a-17:0) => Pyrophosphate + CDP-DG(a-13:0/a-17:0); catalysed by Phosphatidate cytidylyltransferase 2 (CDS2)
5. CDP-DG(a-13:0/a-17:0) + Glycerol 3-phosphate => PGP(a-13:0/a-17:0) + Cytidine monophosphate; catalysed by CDP-diacylglycerol--glycerol-3-phosphate 3-phosphatidyltransferase, mitochondrial (PGS1)

References:
PMID 16678169, PMID 21173190, PMID 22409430, PMID 16460752, PMID 24549054, PMID 7772607, PMID 14702039, PMID 17974005